818.23 (emmamglass/PATHGENN): Alanine, aspartate and glutamate metabolism
Organism: Bacteroides thetaiotaomicron
18 reactions and 42 genes.
The model file names no subsystems; reactions are grouped by the subsystem or pathway that their identifiers have in BiGG, VMH, KEGG or MetaCyc, so a group may be only a fragment of its pathway.
The model names genes by KEGG entries, such as bth:BT_0259. These are probably homologs, not this organism's own genes.

- 2-Oxosuccinamate + H2O ⇌ NH3 + Oxaloacetate in the cytosol. 2-Oxosuccinamate amidohydrolase (EC 3.5.1.-, 3.5.1.3), encoded by bth:BT_0259 or clj:CLJU_c21390 or cthm:CFE_0449.
- L-Aspartate + 2-Oxoglutarate ⇌ L-Glutamate + Oxaloacetate in the cytosol. 2-oxoglutarate-glutamate aminotransferase (EC 2.6.1.1), encoded by btho:Btheta7330_01738 or metf:CFE53_03530 or pfu:PF0522 or csep:CP523_02785 or btho:Btheta7330_00673.
- L-Glutamate + H+ → GABA + CO2 in the cytosol. GLUDC (EC 4.1.1.15), encoded by bth:BT_2570.
- H2O + NADP + L-Glutamate ⇌ NADPH + NH3 + 2-Oxoglutarate + H+ in the cytosol. Glutamate Dehydrogenase 2 (EC 1.4.1.3, 1.4.1.4), encoded by mbj:KQ51_01037 or btho:Btheta7330_01074 or btho:Btheta7330_01077 or bth:BT_0552 or btho:Btheta7330_03789 or bth:BT_0553.
- 2-Oxoglutaramate + H2O ⇌ NH3 + 2-Oxoglutarate in the cytosol. 2-Oxoglutaramate amidohydrolase (EC 3.5.1.-, 3.5.1.111, 3.5.1.3), encoded by bth:BT_0259 or clj:CLJU_c21390 or cthm:CFE_0449.
- NADP + 2 L-Glutamate ⇌ NADPH + 2-Oxoglutarate + L-Glutamine + H+ in the cytosol. GOGAT (EC 1.4.1.13), encoded by bth:BT_0552 or btho:Btheta7330_03789 or bth:BT_0553.
- H2O + L-Glutamine → NH3 + L-Glutamate in the cytosol. GLUN (EC 3.5.1.2, 3.5.1.38, 6.3.5.4), encoded by btho:Btheta7330_02052 or bth:BT_2571 or ctc:CTC_01706 or haxi:HAALTHF_04080n or bth:BT_0557 or btho:Btheta7330_00453.
- ATP + NH3 + L-Glutamate → ADP + Phosphate + L-Glutamine + H+ in the cytosol. Glutamate-Ammonia Ligase (EC 6.3.1.2), encoded by bth:BT_0785 or bth:BT_4339 or bth:BT_0543.
- L-Glutamine + D-fructose-6-phosphate ⇌ L-Glutamate + D-Glucosamine phosphate in the cytosol. Glucosamine--Fructose-6-Phosphate Aminotransferase (Isomerizing) (EC 2.6.1.16), encoded by bth:BT_0554 or bis:DXK01_018960.
- H2O + ATP + L-Aspartate + L-Glutamine → PPi + AMP + L-Glutamate + 2 H+ + L-Asparagine in the cytosol. AS (EC 6.3.5.4), encoded by bth:BT_0551 or ccro:CMC5_017220.
- L-Asparagine + H2O → NH3 + L-Aspartate in the cytosol. ASNN (EC 3.5.1.1, 3.5.1.38), encoded by bth:BT_0526 or bth:BT_2757 or btho:Btheta7330_00687.
- L-Aspartate ⇌ NH3 + Fumarate in the cytosol. L-Aspartate ammonia-lyase (EC 3.5.1.38, 4.3.1.1), encoded by nev:NTE_00759 or bth:BT_2755.
- L-Argininosuccinate ⇌ L-Arginine + Fumarate in the cytosol. 2-(Nomega-L-arginino)succinate arginine-lyase (fumarate-forming) (EC 4.3.2.1), encoded by bth:BT_3733 or rsq:Rsph17025_3642.
- H2O + O2 + L-Aspartate → NH3 + H2O2 + Oxaloacetate in the cytosol. L-ASPARTATE-OXIDASE-RXN (EC 1.4.3.16, 1.4.3.2), encoded by btho:Btheta7330_05122.
- L-Aspartate + H+ → CO2 + L-Alanine in the cytosol. L-Aspartate 4-Carboxy-Lyase (L-Alanine-Forming) (EC 4.1.1.12), encoded by btho:Btheta7330_02355.
- H2O + NAD + L-Alanine ⇌ NADH + NH3 + Pyruvate + H+ in the cytosol. L-Alanine:NAD+ oxidoreductase (deaminating) (EC 1.4.1.1), encoded by btho:Btheta7330_01514 or avc:NCTC10951_01568.
- ATP + L-Aspartate + Citrulline → PPi + AMP + 2 H+ + L-Argininosuccinate in the cytosol. ARGSS (EC 6.3.4.5), encoded by bth:BT_3760 or bbl:BLBBGE_313.
- ATP + NH3 + L-Aspartate → PPi + AMP + 2 H+ + L-Asparagine in the cytosol. L-Aspartate:ammonia ligase (AMP-forming) (EC 6.3.1.1, 6.3.5.4), encoded by btho:Btheta7330_00913.